uracil degradation I (reductive) in an organism or community that the file does not name
Subsystem of GCA_900200035.1 (dienerlab/2026_strain_course), a genome-scale metabolic model of an organism or community that the file does not name. It holds 8 reactions and 6 genes.

reaction | equation | compartment | EC | gene rule | PMID
5,6-Dihydrouracil amidohydrolase | H2O + Hydrouracil → H+ + 3-Ureidopropanoate | cytosol | 3.5.2.2 | FZTC01000020_1_40 | -
N-Carbamoyl-beta-alanine amidohydrolase | H2O + 2 H+ + 3-Ureidopropanoate → CO2 + NH3 + beta-Alanine | cytosol | 3.5.1.6 | FZTC01000015_1_11 or FZTC01000015_1_329 or FZTC01000015_1_440 or FZTC01000015_1_503 or FZTC01000017_1_95 | -
5,6-Dihydrothymine amidohydrolase | H2O + Dihydrothymine ⇌ H+ + 3-Ureidoisobutyrate | cytosol | 3.5.2.2 | FZTC01000020_1_40 | -
3-Ureidoisobutyrate amidohydrolase | H2O + 2 H+ + 3-Ureidoisobutyrate → CO2 + NH3 + 3-Aminoisobutanoate | cytosol | 3.5.1.6 | FZTC01000015_1_11 or FZTC01000015_1_329 or FZTC01000015_1_440 or FZTC01000015_1_503 or FZTC01000017_1_95 | -
3-Ureidoisobutyrate amidohydrolase | H2O + 2 H+ + 3-Ureidoisobutyrate → CO2 + NH3 + D-3-Amino-isobutanoate | cytosol | 3.5.1.6 | FZTC01000015_1_11 or FZTC01000015_1_329 or FZTC01000015_1_440 or FZTC01000015_1_503 or FZTC01000017_1_95 | -
3-Ureidoisobutyrate amidohydrolase | H2O + 2 H+ + 3-Ureidoisobutyrate → CO2 + NH3 + L-3-Amino-isobutyrate | cytosol | 3.5.1.6 | FZTC01000015_1_11 or FZTC01000015_1_329 or FZTC01000015_1_440 or FZTC01000015_1_503 or FZTC01000017_1_95 | -
5,6-dihydro-5-fluorouracil amidohydrolase | H2O + 5-Fluorodihydrouracil ⇌ H+ + 2-Fluoro-3-ureidopropionic acid | cytosol | 3.5.2.2 | FZTC01000020_1_40 | -
alpha-fluoro-beta-ureidopropionic acid amidohydrolase | H2O + 2 H+ + 2-Fluoro-3-ureidopropionic acid → CO2 + NH3 + alpha-Fluoro-beta-alanine | cytosol | 3.5.1.6 | FZTC01000015_1_11 or FZTC01000015_1_329 or FZTC01000015_1_440 or FZTC01000015_1_503 or FZTC01000017_1_95 | -

Genes: FZTC01000015_1_11, FZTC01000015_1_329, FZTC01000015_1_440, FZTC01000015_1_503, FZTC01000017_1_95, FZTC01000020_1_40